gluconeogenesis II (Methanobacterium thermoautotrophicum) in an organism or community that the file does not name
Subsystem of Generated by homology with MetaCyc database (JunGeng/Microbiota-D3), a genome-scale metabolic model of an organism or community that the file does not name. It holds 7 reactions and 8 genes.

reaction | equation | compartment | EC | gene rule | PMID
fructose-bisphosphate aldolase;fructose-1,6-bisphosphate aldolase;D-fructose-1,6-bisphosphate D-glyceraldehyde-3-phosphate-lyase (glycerone-phosphate-forming);fructose bisphosphate aldolase;D-fructose 1,6-bisphosphate aldolase | beta-D-fructose 1,6-bisphosphate <=> glycerone phosphate + D-glyceraldehyde 3-phosphate | system | 4.1.2.13 | WP_005354848.1 | -
triose phosphate isomerase;D-glyceraldehyde-3-phosphate aldose-ketose-isomerase;triosephosphate isomerase;triose-phosphate isomerase | D-glyceraldehyde 3-phosphate <=> glycerone phosphate | system | 5.3.1.1 | WP_005357436.1 | -
2,3-bisphosphoglycerate-independent phosphoglycerate mutase;2,3-bisphosphoglycerate-dependent phosphoglycerate mutase;cofactor-independent phosphoglycerate mutase | 2-phospho-D-glycerate <=> 3-phospho-D-glycerate | system | 5.4.2.12 | WP_005357434.1 or WP_015567038.1 | -
phosphohexose isomerase;phosphoglucose isomerase;glucose-6-phosphate isomerase;Glucose-6-phosphate isomerase;glucose 6-phosphate isomerase | D-glucose-6-phosphate <=> beta-D-fructofuranose 6-phosphate | system | 5.3.1.9 | WP_005353800.1 | -
pyruvate kinase | ADP + phosphoenolpyruvate + H+ => ATP + pyruvate | system | 2.7.1.40 | WP_005357787.1 | -
pyruvate synthase;pyruvate:ferredoxin oxidoreductase;pyruvate ferredoxin oxidoreductase;pyruvate-ferredoxin oxidoreductase | CoA + 2 Oxidized-ferredoxins + pyruvate <=> acetyl-CoA + CO2 + H+ + 2 Reduced-ferredoxins | system | 1.2.7.1 | WP_026347346.1 | -
pyruvate carboxylase | ATP + hydrogencarbonate + pyruvate => ADP + oxaloacetate + H+ + phosphate | system | 6.4.1.1 | WP_005358107.1 | -